One subsystem of 352_03182016 (cdanielmachado/kefir_paper), a genome-scale metabolic model of an organism or community that the file does not name: 35 reactions and 7 genes.
The model file names no subsystems; reactions are grouped by the subsystem or pathway that their identifiers have in BiGG, VMH, KEGG or MetaCyc, so a group may be only a fragment of its pathway.

reaction | equation | compartment | EC | gene rule | PMID
2 hydroxy 3 methylbutanoate dehydrogenase | 3-Methyl-2-oxobutanoate + H+ + NADH ⇌ 2 hydroxy 3 methyl butanoate + NAD+ | cytosol | - | PROKKA_00281 | -
2 hydroxy 3 methylpentanoate dehydrogenase | (S)-3-Methyl-2-oxopentanoate + H+ + NADH ⇌ 2 hydroxy 3 methyl pentanoate + NAD+ | cytosol | - | PROKKA_00281 | -
Acetyldiaminopimelate transaminase | 2-Oxoglutarate + N6 Acetyl LL 2 6 diaminoheptanedioate + H+ ⇌ N Acetyl L 2 amino 6 oxopimelate + L-Glutamate | cytosol | - | - | -
Aminopeptidase | Ala L glu L + H2O ⇌ L-Alanine + L-Glutamate | cytosol | - | PROKKA_00095 | -
Aminopeptidase | Ala-Gln + H2O ⇌ L-Alanine + L-Glutamine | cytosol | - | PROKKA_00095 | -
Aminopeptidase | Ala L asp L + H2O ⇌ L-Alanine + L-Aspartate | cytosol | - | PROKKA_00095 | -
Aminopeptidase | H2O + H+ + Met L ala L C8H16N2O3S ⇌ L-Alanine + L-Methionine | cytosol | - | PROKKA_00095 | -
Aminopeptidase | Ala-L-Thr-L + H2O ⇌ L-Alanine + L-Threonine | cytosol | - | PROKKA_00095 | -
Aminopeptidase | L-alanylglycine + H2O ⇌ L-Alanine + Glycine | cytosol | - | PROKKA_00095 | -
Aminopeptidase | Ala-Leu + H2O ⇌ L-Alanine + L-Leucine | cytosol | - | PROKKA_00095 | -
Aminopeptidase | Ala-His + H2O ⇌ L-Alanine + L-Histidine | cytosol | - | PROKKA_00095 | -
Gly-Leu aminopeptidase | Gly-Leu + H2O ⇌ Glycine + L-Leucine + H+ | cytosol | - | PROKKA_00095 | -
Aminopeptidase | Gly asn L + H2O ⇌ L-Asparagine + Glycine | cytosol | - | PROKKA_00095 | -
Aminopeptidase | Gly asp L + H2O ⇌ L-Aspartate + Glycine | cytosol | - | PROKKA_00095 | -
Aminopeptidase | Gly-Gln + H2O ⇌ L-Glutamine + Glycine | cytosol | - | PROKKA_00095 | -
Aminopeptidase | Gly glu L + H2O ⇌ L-Glutamate + Glycine | cytosol | - | PROKKA_00095 | -
Aminopeptidase | Gly-Met + H2O ⇌ Glycine + L-Methionine | cytosol | - | PROKKA_00095 | -
Gly-Cys aminopeptidase | Gly-Cys + H2O ⇌ L-Cysteine + Glycine + H+ | cytosol | - | PROKKA_00095 | -
Aspartate transaminase | 2-Oxoglutarate + L-Cysteine → L-Glutamate + Mercaptopyruvate | cytosol | - | PROKKA_01951 | -
Gly-Phe aminopeptidase | Gly-Phe + H2O ⇌ Glycine + L-Phenylalanine + H+ | cytosol | - | PROKKA_00095 | -
Gly-Try aminopeptidase | Gly-Tyr + H2O ⇌ Glycine + L-Tyrosine + H+ | cytosol | - | PROKKA_00095 | -
Phospho-threonine phosphatase | H2O + L-Threonine O-3-phosphate ⇌ Phosphate + L-Threonine | cytosol | - | PROKKA_01632 | -
Aminopeptidase | Gly pro L C7H12N2O3 + H2O → Glycine + H+ + L-Proline | cytosol | - | PROKKA_00095 | -
Aminopeptidase | H2O + Proline-histidine-glutamine tripeptide → L-Glutamate + L-Histidine + L-Proline | cytosol | - | PROKKA_00095 | -
Aminopeptidase | H2O + Lysine-glutamine-glycine tripeptide → L-Glutamate + Glycine + L-Lysine | cytosol | - | PROKKA_00095 | -
Aminopeptidase | Glycine-glycine-glutamine tripeptide + H2O → L-Glutamine + 2 Glycine | cytosol | - | PROKKA_00095 | -
Aminopeptidase | H2O + Serine-glutamine-glycine tripeptide → L-Glutamate + Glycine + L-Serine | cytosol | - | PROKKA_00095 | -
2 oxobutanoyl coa phosphotransacetylation | 2-Methylbutanoyl-CoA + Phosphate → 2 methylbutanoyl p + CoA | cytosol | - | PROKKA_01588 | -
2 methylbutanoyl p acyl kinase | 2 methylbutanoyl p + ADP → 2 methyl butanoic acid + ATP | cytosol | - | PROKKA_01037 or PROKKA_01038 | -
2 methylbutanoic acid transport H symport | 2 methyl butanoic acid [cytosol] + H+ [cytosol] ⇌ 2 methyl butanoic acid [extracellular space] + H+ [extracellular space] | several | - | - | -
Isovaleryl coa phosphotransacetylation | Isovaleryl-CoA + Phosphate → CoA + Isovaleryl phosphate | cytosol | - | PROKKA_01588 | -
Isovaleryl p acyl kinase | ADP + Isovaleryl phosphate → 3 methylbutanoic acid + ATP | cytosol | - | PROKKA_01037 or PROKKA_01038 | -
Isobutyryl phosphotransacetylase | Isobutyryl-CoA + Phosphate → CoA + Isobutyryl phosphate | cytosol | - | PROKKA_01588 | -
Isobutyryl p acyl kinase | ADP + Isobutyryl phosphate → 2 methylpropanoic acid + ATP | cytosol | - | PROKKA_01037 or PROKKA_01038 | -
2 methylpropanoic acid transport H symport | 2 methylpropanoic acid [cytosol] + H+ [cytosol] ⇌ 2 methylpropanoic acid [extracellular space] + H+ [extracellular space] | several | - | - | -

Genes: PROKKA_00281, PROKKA_01037, PROKKA_01038, PROKKA_00095, PROKKA_01951, PROKKA_01588, PROKKA_01632

Subsystem: Amino Acid Metabolism